One subsystem of AGORA2 Helicobacter pylori Hp P 11, a genome-scale metabolic model of Helicobacter pylori Hp P 11, version 2.01: 3 reactions and 1 gene.
Reactions are grouped by the subsystem they have in other AGORA2 strains.

reaction | equation | compartment | EC | gene rule | PMID
7alpha,12alpha-dihydroxy-3-oxochol-4-enoate hydro-lyase | 7alpha,12alpha-Dihydroxy-3-oxochol-4-enoate <=> Water + 12alpha-Hydroxy-3-oxochola-4,6-dienoate | cytoplasm | - | WP_000955642.1 | -
Glycodeoxycholate hydrolysis by bile salt hydrolase (EC 3.5.1.24), periplasmatic | Glycodeoxycholic Acid + Water => deoxycholic acid + Glycine + proton | periplasm | - | - | -
Taurodeoxycholate hydrolysis by bile salt hydrolase (EC 3.5.1.24), periplasmatic | Water + Taurodeoxycholic acid => deoxycholic acid + Taurine | periplasm | - | - | -

Subsystem: Bile acid metabolism